Cardiolipin Biosynthesis CL(16:1(9Z)/18:0/18:2(9Z,12Z)/18:0) (SMP0093091, PW094112)

Organism: Rattus norvegicus
Category: Metabolic

Steps:
1. NADH + Dihydroxyacetone phosphate + Hydrogen Ion => NAD + Glycerol 3-phosphate; catalysed by Glycerol-3-phosphate dehydrogenase [NAD(+)], cytoplasmic (Gpd1l)
2. Palmitoleyl-CoA + Glycerol 3-phosphate => Coenzyme A + LPA(16:1(9Z)/0:0); catalysed by Glycerol-3-phosphate acyltransferase 2, mitochondrial (Gpat2)
3. Stearoyl-CoA + LPA(16:1(9Z)/0:0) => Coenzyme A + PA(16:1(9Z)/18:0); catalysed by 1-acylglycerol-3-phosphate O-acyltransferase 1
4. Transport: PA(16:1(9Z)/18:0) [Mitochondrial Outer Membrane] => PA(16:1(9Z)/18:0) [Mitochondrial Inner Membrane]
5. PA(16:1(9Z)/18:0) + Cytidine triphosphate => Pyrophosphate + CDP-DG(16:1(9Z)/18:0); catalysed by Phosphatidate cytidylyltransferase (Cds2); EC 2.7.7.41
6. CDP-DG(16:1(9Z)/18:0) + Glycerol 3-phosphate => PGP(16:1(9Z)/18:0) + Cytidine monophosphate; catalysed by CDP-diacylglycerol--glycerol-3-phosphate 3-phosphatidyltransferase (Pgs1); EC 2.7.8.5
7. PGP(16:1(9Z)/18:0) + Water => PG(16:1(9Z)/18:0) + Phosphate; catalysed by Phosphatidylglycerophosphatase and protein-tyrosine phosphatase 1 (Ptpmt1)
8. PG(16:1(9Z)/18:0) + CDP-DG(18:2(9Z,12Z)/18:0) => Cytidine monophosphate + CL(16:1(9Z)/18:0/18:2(9Z,12Z)/18:0); catalysed by Cardiolipin synthase (CMP-forming) (Crls1)

Linked pathways:
Glycolysis via Dihydroxyacetone phosphate

Proteins:
Phosphatidate cytidylyltransferase (Cds2, G3V8W2); Phosphatidylglycerophosphatase and protein-tyrosine phosphatase 1 (Ptpmt1, G3V7B6); CDP-diacylglycerol--glycerol-3-phosphate 3-phosphatidyltransferase (Pgs1, D4A5W8); Cardiolipin synthase (CMP-forming) (Crls1, Q5U2V5); Glycerol-3-phosphate dehydrogenase [NAD(+)] (Gpd1l, D3ZAP9); Glycerol-3-phosphate acyltransferase 2, mitochondrial (Gpat2, D3ZI76); 1-acylglycerol-3-phosphate O-acyltransferase 1

Metabolites:
CDP-DG(16:1(9Z)/18:0); CDP-DG(18:2(9Z,12Z)/18:0); CL(16:1(9Z)/18:0/18:2(9Z,12Z)/18:0); Coenzyme A; Cytidine monophosphate; Cytidine triphosphate; Dihydroxyacetone phosphate; Glycerol 3-phosphate; Hydrogen Ion; LPA(16:1(9Z)/0:0); NAD; NADH; PA(16:1(9Z)/18:0); PG(16:1(9Z)/18:0); PGP(16:1(9Z)/18:0); Palmitoleyl-CoA; Phosphate; Pyrophosphate; Stearoyl-CoA; Water

Description:
Cardiolipin (CL) is an important component of the inner mitochondrial membrane where it constitutes about 20% of the total lipid composition. It is essential for the optimal function of numerous enzymes that are involved in mitochondrial energy metabolism (Wikipedia). Cardiolipin biosynthesis occurs mainly in the mitochondria, but there also exists an alternative synthesis route for CDP-diacylglycerol that takes place in the endoplasmic reticulum. This second route may supplement this pathway. All membrane-localized enzymes are coloured dark green in the image. First, dihydroxyacetone phosphate (or glycerone phosphate) from glycolysis is used by the cytosolic enzyme glycerol-3-phosphate dehydrogenase [NAD(+)] to synthesize sn-glycerol 3-phosphate. Second, the mitochondrial outer membrane enzyme glycerol-3-phosphate acyltransferase esterifies an acyl-group to the sn-1 position of sn-glycerol 3-phosphate to form 1-acyl-sn-glycerol 3-phosphate (lysophosphatidic acid or LPA). Third, the enzyme 1-acyl-sn-glycerol-3-phosphate acyltransferase converts LPA into phosphatidic acid (PA or 1,2-diacyl-sn-glycerol 3-phosphate) by esterifying an acyl-group to the sn-2 position of the glycerol backbone. PA is then transferred to the inner mitochondrial membrane to continue cardiolipin synthesis. Fourth, magnesium-dependent phosphatidate cytidylyltransferase catalyzes the conversion of PA into CDP-diacylglycerol. Fifth, CDP-diacylglycerol--glycerol-3-phosphate 3-phosphatidyltransferase synthesizes phosphatidylglycerophosphate (PGP). Sixth, phosphatidylglycerophosphatase and protein-tyrosine phosphatase dephosphorylates PGP to form phosphatidylglycerol (PG). Last, cardiolipin synthase catalyzes the synthesis of cardiolipin by transferring a phosphatidyl group from a second CDP-diacylglycerol to PG. It requires a divalent metal cation cofactor.